AGORA2 Campylobacter coli 151 9: Bile acid metabolism
Organism: Campylobacter coli 151 9
4 reactions and 2 genes.

- 7alpha,12alpha-Dihydroxy-3-oxochol-4-enoate <-> H2O + 12alpha-Hydroxy-3-oxochola-4,6-dienoate in the cytosol. 7alpha,12alpha-dihydroxy-3-oxochol-4-enoate hydro-lyase, encoded by WP_002783559.1.
- Glycodeoxycholic Acid + H2O -> deoxycholic acid + Glycine + H+ in the periplasm. Glycodeoxycholate hydrolysis by bile salt hydrolase (EC 3.5.1.24), periplasmatic, no gene assigned.
- 3alpha,7alpha,12alpha,24-Tetrahydroxy-5beta-cholestanoyl-CoA + NAD+ <-> 3alpha,7alpha,12alpha-trihydroxy-24-oxo-5beta-cholestan-26-oyl-CoA(4-) + H+ + NADH in the cytosol. rxn03289, encoded by WP_002792712.1.
- H2O + Taurodeoxycholic acid -> deoxycholic acid + Taurine in the periplasm. Taurodeoxycholate hydrolysis by bile salt hydrolase (EC 3.5.1.24), periplasmatic, no gene assigned.